Organism: Homo sapiens

## Associated metabolites
PA(20:5(5Z,8Z,11Z,14Z,16E)-OH(18)/14:0); PA(20:5(5Z,8Z,11Z,14Z,16E)-OH(18)/14:1(9Z)); PA(20:5(5Z,8Z,11Z,14Z,16E)-OH(18)/15:0); PA(20:5(5Z,8Z,11Z,14Z,16E)-OH(18)/16:0); PA(20:5(5Z,8Z,11Z,14Z,16E)-OH(18)/16:1(9Z)); PA(20:5(5Z,8Z,11Z,14Z,16E)-OH(18)/17:0); PA(20:5(5Z,8Z,11Z,14Z,16E)-OH(18)/18:0); PA(20:5(5Z,8Z,11Z,14Z,16E)-OH(18)/18:1(11Z)); PA(20:5(5Z,8Z,11Z,14Z,16E)-OH(18)/18:1(9Z)); PA(20:5(5Z,8Z,11Z,14Z,16E)-OH(18)/18:2(9Z,11Z)); PA(20:5(5Z,8Z,11Z,14Z,16E)-OH(18)/18:2(9Z,12Z)); PA(20:5(5Z,8Z,11Z,14Z,16E)-OH(18)/18:3(6Z,9Z,12Z)); PA(20:5(5Z,8Z,11Z,14Z,16E)-OH(18)/18:3(9Z,12Z,15Z)); PA(20:5(5Z,8Z,11Z,14Z,16E)-OH(18)/18:4(6Z,9Z,12Z,15Z)); PA(20:5(5Z,8Z,11Z,14Z,16E)-OH(18)/19:0); PA(20:5(5Z,8Z,11Z,14Z,16E)-OH(18)/19:2(10Z,13Z)); PA(20:5(5Z,8Z,11Z,14Z,16E)-OH(18)/20:0); PA(20:5(5Z,8Z,11Z,14Z,16E)-OH(18)/20:1(11Z)); PA(20:5(5Z,8Z,11Z,14Z,16E)-OH(18)/20:2(11Z,14Z)); PA(20:5(5Z,8Z,11Z,14Z,16E)-OH(18)/20:3(5Z,8Z,11Z)); PA(20:5(5Z,8Z,11Z,14Z,16E)-OH(18)/20:3(8Z,11Z,14Z)); PA(20:5(5Z,8Z,11Z,14Z,16E)-OH(18)/20:4(5Z,8Z,11Z,14Z)); PA(20:5(5Z,8Z,11Z,14Z,16E)-OH(18)/20:4(8Z,11Z,14Z,17Z)); PA(20:5(5Z,8Z,11Z,14Z,16E)-OH(18)/20:5(5Z,8Z,11Z,14Z,17Z)); PA(20:5(5Z,8Z,11Z,14Z,16E)-OH(18)/21:0); PA(20:5(5Z,8Z,11Z,14Z,16E)-OH(18)/22:0); PA(20:5(5Z,8Z,11Z,14Z,16E)-OH(18)/22:1(13Z)); PA(20:5(5Z,8Z,11Z,14Z,16E)-OH(18)/22:2(13Z,16Z)); PA(20:5(5Z,8Z,11Z,14Z,16E)-OH(18)/22:4(7Z,10Z,13Z,16Z)); PA(20:5(5Z,8Z,11Z,14Z,16E)-OH(18)/22:5(4Z,7Z,10Z,13Z,16Z)); PA(20:5(5Z,8Z,11Z,14Z,16E)-OH(18)/22:5(7Z,10Z,13Z,16Z,19Z)); PA(20:5(5Z,8Z,11Z,14Z,16E)-OH(18)/22:6(4Z,7Z,10Z,13Z,16Z,19Z)); PA(20:5(5Z,8Z,11Z,14Z,16E)-OH(18)/24:0); PA(20:5(5Z,8Z,11Z,14Z,16E)-OH(18)/24:1(15Z)); PA(20:5(5Z,8Z,11Z,14Z,16E)-OH(18)/2:0); PA(20:5(5Z,8Z,11Z,14Z,16E)-OH(18)/8:0); PA(20:5(5Z,8Z,11Z,14Z,16E)-OH(18)/a-13:0); PA(20:5(5Z,8Z,11Z,14Z,16E)-OH(18)/a-15:0); PA(20:5(5Z,8Z,11Z,14Z,16E)-OH(18)/a-17:0); PA(20:5(5Z,8Z,11Z,14Z,16E)-OH(18)/a-21:0); PA(20:5(5Z,8Z,11Z,14Z,16E)-OH(18)/a-25:0); PA(20:5(5Z,8Z,11Z,14Z,16E)-OH(18)/i-12:0); PA(20:5(5Z,8Z,11Z,14Z,16E)-OH(18)/i-13:0); PA(20:5(5Z,8Z,11Z,14Z,16E)-OH(18)/i-14:0); PA(20:5(5Z,8Z,11Z,14Z,16E)-OH(18)/i-15:0); PA(20:5(5Z,8Z,11Z,14Z,16E)-OH(18)/i-16:0); PA(20:5(5Z,8Z,11Z,14Z,16E)-OH(18)/i-17:0); PA(20:5(5Z,8Z,11Z,14Z,16E)-OH(18)/i-18:0); PA(20:5(5Z,8Z,11Z,14Z,16E)-OH(18)/i-19:0); PA(20:5(5Z,8Z,11Z,14Z,16E)-OH(18)/i-20:0); PA(20:5(5Z,8Z,11Z,14Z,16E)-OH(18)/i-21:0); PA(20:5(5Z,8Z,11Z,14Z,16E)-OH(18)/i-22:0); PA(20:5(5Z,8Z,11Z,14Z,16E)-OH(18)/i-24:0); PA(20:5(5Z,8Z,11Z,14Z,16E)-OH(18)/P-16:0); PA(20:5(5Z,8Z,11Z,14Z,16E)-OH(18R)/10:0); PA(20:5(5Z,8Z,11Z,14Z,16E)-OH(18R)/12:0); PA(20:5(5Z,8Z,11Z,14Z,16E)-OH(18R)/13:0); PA(20:5(5Z,8Z,11Z,14Z,16E)-OH(18R)/14:0); PA(20:5(5Z,8Z,11Z,14Z,16E)-OH(18R)/14:1(9Z)); PA(20:5(5Z,8Z,11Z,14Z,16E)-OH(18R)/15:0); PA(20:5(5Z,8Z,11Z,14Z,16E)-OH(18R)/16:0); PA(20:5(5Z,8Z,11Z,14Z,16E)-OH(18R)/16:1(9Z)); PA(20:5(5Z,8Z,11Z,14Z,16E)-OH(18R)/17:0); PA(20:5(5Z,8Z,11Z,14Z,16E)-OH(18R)/18:0); PA(20:5(5Z,8Z,11Z,14Z,16E)-OH(18R)/18:1(11Z)); PA(20:5(5Z,8Z,11Z,14Z,16E)-OH(18R)/18:1(9Z)); PA(20:5(5Z,8Z,11Z,14Z,16E)-OH(18R)/18:2(9Z,11Z)); PA(20:5(5Z,8Z,11Z,14Z,16E)-OH(18R)/18:2(9Z,12Z)); PA(20:5(5Z,8Z,11Z,14Z,16E)-OH(18R)/18:3(6Z,9Z,12Z)); PA(20:5(5Z,8Z,11Z,14Z,16E)-OH(18R)/18:3(9Z,12Z,15Z)); PA(20:5(5Z,8Z,11Z,14Z,16E)-OH(18R)/18:4(6Z,9Z,12Z,15Z)); PA(20:5(5Z,8Z,11Z,14Z,16E)-OH(18R)/19:0); PA(20:5(5Z,8Z,11Z,14Z,16E)-OH(18R)/19:2(10Z,13Z)); PA(20:5(5Z,8Z,11Z,14Z,16E)-OH(18R)/20:0); PA(20:5(5Z,8Z,11Z,14Z,16E)-OH(18R)/20:1(11Z)); PA(20:5(5Z,8Z,11Z,14Z,16E)-OH(18R)/20:2(11Z,14Z)); PA(20:5(5Z,8Z,11Z,14Z,16E)-OH(18R)/20:3(5Z,8Z,11Z)); PA(20:5(5Z,8Z,11Z,14Z,16E)-OH(18R)/20:3(8Z,11Z,14Z)); PA(20:5(5Z,8Z,11Z,14Z,16E)-OH(18R)/20:4(5Z,8Z,11Z,14Z)); PA(20:5(5Z,8Z,11Z,14Z,16E)-OH(18R)/20:4(8Z,11Z,14Z,17Z)); PA(20:5(5Z,8Z,11Z,14Z,16E)-OH(18R)/20:5(5Z,8Z,11Z,14Z,17Z)); PA(20:5(5Z,8Z,11Z,14Z,16E)-OH(18R)/21:0); PA(20:5(5Z,8Z,11Z,14Z,16E)-OH(18R)/22:0); PA(20:5(5Z,8Z,11Z,14Z,16E)-OH(18R)/22:1(13Z)); PA(20:5(5Z,8Z,11Z,14Z,16E)-OH(18R)/22:2(13Z,16Z)); PA(20:5(5Z,8Z,11Z,14Z,16E)-OH(18R)/22:4(7Z,10Z,13Z,16Z)); PA(20:5(5Z,8Z,11Z,14Z,16E)-OH(18R)/22:5(4Z,7Z,10Z,13Z,16Z)); PA(20:5(5Z,8Z,11Z,14Z,16E)-OH(18R)/22:5(7Z,10Z,13Z,16Z,19Z)); PA(20:5(5Z,8Z,11Z,14Z,16E)-OH(18R)/22:6(4Z,7Z,10Z,13Z,16Z,19Z)); PA(20:5(5Z,8Z,11Z,14Z,16E)-OH(18R)/24:0); PA(20:5(5Z,8Z,11Z,14Z,16E)-OH(18R)/24:1(15Z)); PA(20:5(5Z,8Z,11Z,14Z,16E)-OH(18R)/2:0); PA(20:5(5Z,8Z,11Z,14Z,16E)-OH(18R)/8:0); PA(20:5(5Z,8Z,11Z,14Z,16E)-OH(18R)/a-13:0); PA(20:5(5Z,8Z,11Z,14Z,16E)-OH(18R)/a-15:0); PA(20:5(5Z,8Z,11Z,14Z,16E)-OH(18R)/a-17:0); PA(20:5(5Z,8Z,11Z,14Z,16E)-OH(18R)/a-21:0); PA(20:5(5Z,8Z,11Z,14Z,16E)-OH(18R)/a-25:0); PA(20:5(5Z,8Z,11Z,14Z,16E)-OH(18R)/i-12:0); PA(20:5(5Z,8Z,11Z,14Z,16E)-OH(18R)/i-13:0); PA(20:5(5Z,8Z,11Z,14Z,16E)-OH(18R)/i-14:0); PA(20:5(5Z,8Z,11Z,14Z,16E)-OH(18R)/i-15:0); PA(20:5(5Z,8Z,11Z,14Z,16E)-OH(18R)/i-16:0); PA(20:5(5Z,8Z,11Z,14Z,16E)-OH(18R)/i-17:0); PA(20:5(5Z,8Z,11Z,14Z,16E)-OH(18R)/i-18:0); PA(20:5(5Z,8Z,11Z,14Z,16E)-OH(18R)/i-19:0); PA(20:5(5Z,8Z,11Z,14Z,16E)-OH(18R)/i-20:0); PA(20:5(5Z,8Z,11Z,14Z,16E)-OH(18R)/i-21:0); PA(20:5(5Z,8Z,11Z,14Z,16E)-OH(18R)/i-22:0); PA(20:5(5Z,8Z,11Z,14Z,16E)-OH(18R)/i-24:0); PA(20:5(5Z,8Z,11Z,14Z,16E)-OH(18R)/P-16:0); PA(20:5(5Z,8Z,11Z,14Z,17Z)/14:0); PA(20:5(5Z,8Z,11Z,14Z,17Z)/14:1(9Z)); PA(20:5(5Z,8Z,11Z,14Z,17Z)/15:0); PA(20:5(5Z,8Z,11Z,14Z,17Z)/16:0); PA(20:5(5Z,8Z,11Z,14Z,17Z)/16:1(9Z)); PA(20:5(5Z,8Z,11Z,14Z,17Z)/18:0); PA(20:5(5Z,8Z,11Z,14Z,17Z)/18:1(11Z)); PA(20:5(5Z,8Z,11Z,14Z,17Z)/18:1(12Z)-2OH(9,10)); PA(20:5(5Z,8Z,11Z,14Z,17Z)/18:1(12Z)-O(9S,10R)); PA(20:5(5Z,8Z,11Z,14Z,17Z)/18:1(9Z)); PA(20:5(5Z,8Z,11Z,14Z,17Z)/18:1(9Z)-O(12,13)); PA(20:5(5Z,8Z,11Z,14Z,17Z)/18:2(10E,12Z)+=O(9)); PA(20:5(5Z,8Z,11Z,14Z,17Z)/18:2(9Z,11E)+=O(13)); PA(20:5(5Z,8Z,11Z,14Z,17Z)/18:2(9Z,12Z)); PA(20:5(5Z,8Z,11Z,14Z,17Z)/18:3(10,12,15)-OH(9)); PA(20:5(5Z,8Z,11Z,14Z,17Z)/18:3(6Z,9Z,12Z)); PA(20:5(5Z,8Z,11Z,14Z,17Z)/18:3(9,11,15)-OH(13)); PA(20:5(5Z,8Z,11Z,14Z,17Z)/18:3(9Z,12Z,15Z)); PA(20:5(5Z,8Z,11Z,14Z,17Z)/18:4(6Z,9Z,12Z,15Z)); PA(20:5(5Z,8Z,11Z,14Z,17Z)/20:0); PA(20:5(5Z,8Z,11Z,14Z,17Z)/20:1(11Z)); PA(20:5(5Z,8Z,11Z,14Z,17Z)/20:2(11Z,14Z)); PA(20:5(5Z,8Z,11Z,14Z,17Z)/20:3(5Z,11Z,14Z)-O(8,9)); PA(20:5(5Z,8Z,11Z,14Z,17Z)/20:3(5Z,8Z,11Z)); PA(20:5(5Z,8Z,11Z,14Z,17Z)/20:3(5Z,8Z,11Z)-O(14R,15S)); PA(20:5(5Z,8Z,11Z,14Z,17Z)/20:3(5Z,8Z,14Z)-O(11S,12R)); PA(20:5(5Z,8Z,11Z,14Z,17Z)/20:3(6,8,11)-OH(5)); PA(20:5(5Z,8Z,11Z,14Z,17Z)/20:3(8Z,11Z,14Z)); PA(20:5(5Z,8Z,11Z,14Z,17Z)/20:3(8Z,11Z,14Z)-2OH(5,6)); PA(20:5(5Z,8Z,11Z,14Z,17Z)/20:3(8Z,11Z,14Z)-O(5,6)); PA(20:5(5Z,8Z,11Z,14Z,17Z)/20:4(5E,8Z,12Z,14Z)-OH(11R)); PA(20:5(5Z,8Z,11Z,14Z,17Z)/20:4(5Z,7E,11Z,14Z)-OH(9)); PA(20:5(5Z,8Z,11Z,14Z,17Z)/20:4(5Z,8Z,10E,14Z)-OH(12S)); PA(20:5(5Z,8Z,11Z,14Z,17Z)/20:4(5Z,8Z,11Z,13E)+=O(15)); PA(20:5(5Z,8Z,11Z,14Z,17Z)/20:4(5Z,8Z,11Z,13E)-OH(15S)); PA(20:5(5Z,8Z,11Z,14Z,17Z)/20:4(5Z,8Z,11Z,14Z)); PA(20:5(5Z,8Z,11Z,14Z,17Z)/20:4(5Z,8Z,11Z,14Z)-OH(16R)); PA(20:5(5Z,8Z,11Z,14Z,17Z)/20:4(5Z,8Z,11Z,14Z)-OH(17)); PA(20:5(5Z,8Z,11Z,14Z,17Z)/20:4(5Z,8Z,11Z,14Z)-OH(18R)); PA(20:5(5Z,8Z,11Z,14Z,17Z)/20:4(5Z,8Z,11Z,14Z)-OH(19S)); PA(20:5(5Z,8Z,11Z,14Z,17Z)/20:4(5Z,8Z,11Z,14Z)-OH(20)); PA(20:5(5Z,8Z,11Z,14Z,17Z)/20:4(6E,8Z,11Z,13E)-2OH(5S,15S)); PA(20:5(5Z,8Z,11Z,14Z,17Z)/20:4(6E,8Z,11Z,14Z)+=O(5)); PA(20:5(5Z,8Z,11Z,14Z,17Z)/20:4(6E,8Z,11Z,14Z)-OH(5S)); PA(20:5(5Z,8Z,11Z,14Z,17Z)/20:4(6Z,8E,10E,14Z)-2OH(5S,12R)); PA(20:5(5Z,8Z,11Z,14Z,17Z)/20:4(7E,9E,11Z,13E)-3OH(5S,6R,15S)); PA(20:5(5Z,8Z,11Z,14Z,17Z)/20:4(8Z,11Z,14Z,17Z)); PA(20:5(5Z,8Z,11Z,14Z,17Z)/20:4(8Z,11Z,14Z,17Z)-2OH(5S,6R)); PA(20:5(5Z,8Z,11Z,14Z,17Z)/20:5(5Z,8Z,10E,14Z,17Z)-OH(12)); PA(20:5(5Z,8Z,11Z,14Z,17Z)/20:5(5Z,8Z,11Z,14Z,16E)-OH(18)); PA(20:5(5Z,8Z,11Z,14Z,17Z)/20:5(5Z,8Z,11Z,14Z,16E)-OH(18R)); PA(20:5(5Z,8Z,11Z,14Z,17Z)/20:5(5Z,8Z,11Z,14Z,17Z)); PA(20:5(5Z,8Z,11Z,14Z,17Z)/20:5(6E,8Z,11Z,14Z,17Z)-OH(5)); PA(20:5(5Z,8Z,11Z,14Z,17Z)/20:5(7Z,9Z,11E,13E,17Z)-3OH(5,6,15)); PA(20:5(5Z,8Z,11Z,14Z,17Z)/22:0); PA(20:5(5Z,8Z,11Z,14Z,17Z)/22:1(13Z)); PA(20:5(5Z,8Z,11Z,14Z,17Z)/22:2(13Z,16Z)); PA(20:5(5Z,8Z,11Z,14Z,17Z)/22:4(7Z,10Z,13Z,16Z)); PA(20:5(5Z,8Z,11Z,14Z,17Z)/22:5(4Z,7Z,10Z,13Z,16Z)); PA(20:5(5Z,8Z,11Z,14Z,17Z)/22:5(4Z,7Z,10Z,13Z,19Z)-O(16,17)); PA(20:5(5Z,8Z,11Z,14Z,17Z)/22:5(7Z,10Z,13Z,16Z,19Z)); PA(20:5(5Z,8Z,11Z,14Z,17Z)/22:6(4Z,7Z,10Z,12E,16Z,19Z)-OH(14)); PA(20:5(5Z,8Z,11Z,14Z,17Z)/22:6(4Z,7Z,10Z,13E,15E,19Z)-OH(17)); PA(20:5(5Z,8Z,11Z,14Z,17Z)/22:6(4Z,7Z,10Z,13Z,16Z,19Z)); PA(20:5(5Z,8Z,11Z,14Z,17Z)/22:6(4Z,7Z,11E,13Z,15E,19Z)-2OH(10S,17)); PA(20:5(5Z,8Z,11Z,14Z,17Z)/22:6(4Z,8Z,10Z,13Z,16Z,19Z)-OH(7)); PA(20:5(5Z,8Z,11Z,14Z,17Z)/22:6(5Z,7Z,10Z,13Z,16Z,19Z)-OH(4)); PA(20:5(5Z,8Z,11Z,14Z,17Z)/22:6(5Z,8E,10Z,13Z,15E,19Z)-2OH(7S, 17S)); PA(20:5(5Z,8Z,11Z,14Z,17Z)/24:0); PA(20:5(5Z,8Z,11Z,14Z,17Z)/24:1(15Z)); PA(20:5(5Z,8Z,11Z,14Z,17Z)/5-iso PGF2VI); PA(20:5(5Z,8Z,11Z,14Z,17Z)/6 keto-PGF1alpha); PA(20:5(5Z,8Z,11Z,14Z,17Z)/LTE4); PA(20:5(5Z,8Z,11Z,14Z,17Z)/PGD1); PA(20:5(5Z,8Z,11Z,14Z,17Z)/PGD2); PA(20:5(5Z,8Z,11Z,14Z,17Z)/PGE1); PA(20:5(5Z,8Z,11Z,14Z,17Z)/PGE2); PA(20:5(5Z,8Z,11Z,14Z,17Z)/PGF1alpha); PA(20:5(5Z,8Z,11Z,14Z,17Z)/PGF2alpha); PA(20:5(5Z,8Z,11Z,14Z,17Z)/PGJ2); PA(20:5(5Z,8Z,11Z,14Z,17Z)/TXB2); PA(20:5(6E,8Z,11Z,14Z,17Z)-OH(5)/10:0); PA(20:5(6E,8Z,11Z,14Z,17Z)-OH(5)/12:0); PA(20:5(6E,8Z,11Z,14Z,17Z)-OH(5)/13:0); PA(20:5(6E,8Z,11Z,14Z,17Z)-OH(5)/14:0); PA(20:5(6E,8Z,11Z,14Z,17Z)-OH(5)/14:1(9Z)); PA(20:5(6E,8Z,11Z,14Z,17Z)-OH(5)/15:0); PA(20:5(6E,8Z,11Z,14Z,17Z)-OH(5)/16:0); PA(20:5(6E,8Z,11Z,14Z,17Z)-OH(5)/16:1(9Z)); PA(20:5(6E,8Z,11Z,14Z,17Z)-OH(5)/17:0); PA(20:5(6E,8Z,11Z,14Z,17Z)-OH(5)/18:0); PA(20:5(6E,8Z,11Z,14Z,17Z)-OH(5)/18:1(11Z)); PA(20:5(6E,8Z,11Z,14Z,17Z)-OH(5)/18:1(9Z)); PA(20:5(6E,8Z,11Z,14Z,17Z)-OH(5)/18:2(9Z,11Z)); PA(20:5(6E,8Z,11Z,14Z,17Z)-OH(5)/18:2(9Z,12Z)); PA(20:5(6E,8Z,11Z,14Z,17Z)-OH(5)/18:3(6Z,9Z,12Z)); PA(20:5(6E,8Z,11Z,14Z,17Z)-OH(5)/18:3(9Z,12Z,15Z)); PA(20:5(6E,8Z,11Z,14Z,17Z)-OH(5)/18:4(6Z,9Z,12Z,15Z)); PA(20:5(6E,8Z,11Z,14Z,17Z)-OH(5)/19:0); PA(20:5(6E,8Z,11Z,14Z,17Z)-OH(5)/19:2(10Z,13Z)); PA(20:5(6E,8Z,11Z,14Z,17Z)-OH(5)/20:0); PA(20:5(6E,8Z,11Z,14Z,17Z)-OH(5)/20:1(11Z)); PA(20:5(6E,8Z,11Z,14Z,17Z)-OH(5)/20:2(11Z,14Z)); PA(20:5(6E,8Z,11Z,14Z,17Z)-OH(5)/20:3(5Z,8Z,11Z)); PA(20:5(6E,8Z,11Z,14Z,17Z)-OH(5)/20:3(8Z,11Z,14Z)); PA(20:5(6E,8Z,11Z,14Z,17Z)-OH(5)/20:4(5Z,8Z,11Z,14Z)); PA(20:5(6E,8Z,11Z,14Z,17Z)-OH(5)/20:4(8Z,11Z,14Z,17Z)); PA(20:5(6E,8Z,11Z,14Z,17Z)-OH(5)/20:5(5Z,8Z,11Z,14Z,17Z)); PA(20:5(6E,8Z,11Z,14Z,17Z)-OH(5)/21:0); PA(20:5(6E,8Z,11Z,14Z,17Z)-OH(5)/22:0); PA(20:5(6E,8Z,11Z,14Z,17Z)-OH(5)/22:1(13Z)); PA(20:5(6E,8Z,11Z,14Z,17Z)-OH(5)/22:2(13Z,16Z)); PA(20:5(6E,8Z,11Z,14Z,17Z)-OH(5)/22:4(7Z,10Z,13Z,16Z)); PA(20:5(6E,8Z,11Z,14Z,17Z)-OH(5)/22:5(4Z,7Z,10Z,13Z,16Z)); PA(20:5(6E,8Z,11Z,14Z,17Z)-OH(5)/22:5(7Z,10Z,13Z,16Z,19Z)); PA(20:5(6E,8Z,11Z,14Z,17Z)-OH(5)/22:6(4Z,7Z,10Z,13Z,16Z,19Z)); PA(20:5(6E,8Z,11Z,14Z,17Z)-OH(5)/24:0); PA(20:5(6E,8Z,11Z,14Z,17Z)-OH(5)/24:1(15Z)); PA(20:5(6E,8Z,11Z,14Z,17Z)-OH(5)/2:0); PA(20:5(6E,8Z,11Z,14Z,17Z)-OH(5)/8:0); PA(20:5(6E,8Z,11Z,14Z,17Z)-OH(5)/a-13:0); PA(20:5(6E,8Z,11Z,14Z,17Z)-OH(5)/a-15:0); PA(20:5(6E,8Z,11Z,14Z,17Z)-OH(5)/a-17:0); PA(20:5(6E,8Z,11Z,14Z,17Z)-OH(5)/a-21:0); PA(20:5(6E,8Z,11Z,14Z,17Z)-OH(5)/a-25:0); PA(20:5(6E,8Z,11Z,14Z,17Z)-OH(5)/i-12:0); PA(20:5(6E,8Z,11Z,14Z,17Z)-OH(5)/i-13:0); PA(20:5(6E,8Z,11Z,14Z,17Z)-OH(5)/i-14:0); PA(20:5(6E,8Z,11Z,14Z,17Z)-OH(5)/i-15:0); PA(20:5(6E,8Z,11Z,14Z,17Z)-OH(5)/i-16:0); PA(20:5(6E,8Z,11Z,14Z,17Z)-OH(5)/i-17:0); PA(20:5(6E,8Z,11Z,14Z,17Z)-OH(5)/i-18:0); PA(20:5(6E,8Z,11Z,14Z,17Z)-OH(5)/i-19:0); PA(20:5(6E,8Z,11Z,14Z,17Z)-OH(5)/i-20:0); PA(20:5(6E,8Z,11Z,14Z,17Z)-OH(5)/i-21:0); PA(20:5(6E,8Z,11Z,14Z,17Z)-OH(5)/i-22:0); PA(20:5(6E,8Z,11Z,14Z,17Z)-OH(5)/i-24:0); PA(20:5(6E,8Z,11Z,14Z,17Z)-OH(5)/P-16:0); PA(20:5(7Z,9Z,11E,13E,17Z)-3OH(5,6,15)/10:0); PA(20:5(7Z,9Z,11E,13E,17Z)-3OH(5,6,15)/12:0); PA(20:5(7Z,9Z,11E,13E,17Z)-3OH(5,6,15)/13:0); PA(20:5(7Z,9Z,11E,13E,17Z)-3OH(5,6,15)/14:0); PA(20:5(7Z,9Z,11E,13E,17Z)-3OH(5,6,15)/14:1(9Z)); PA(20:5(7Z,9Z,11E,13E,17Z)-3OH(5,6,15)/15:0); PA(20:5(7Z,9Z,11E,13E,17Z)-3OH(5,6,15)/16:0); PA(20:5(7Z,9Z,11E,13E,17Z)-3OH(5,6,15)/16:1(9Z)); PA(20:5(7Z,9Z,11E,13E,17Z)-3OH(5,6,15)/17:0); PA(20:5(7Z,9Z,11E,13E,17Z)-3OH(5,6,15)/18:0); PA(20:5(7Z,9Z,11E,13E,17Z)-3OH(5,6,15)/18:1(11Z)); PA(20:5(7Z,9Z,11E,13E,17Z)-3OH(5,6,15)/18:1(9Z)); PA(20:5(7Z,9Z,11E,13E,17Z)-3OH(5,6,15)/18:2(9Z,11Z)); PA(20:5(7Z,9Z,11E,13E,17Z)-3OH(5,6,15)/18:2(9Z,12Z)); PA(20:5(7Z,9Z,11E,13E,17Z)-3OH(5,6,15)/18:3(6Z,9Z,12Z)); PA(20:5(7Z,9Z,11E,13E,17Z)-3OH(5,6,15)/18:3(9Z,12Z,15Z)); PA(20:5(7Z,9Z,11E,13E,17Z)-3OH(5,6,15)/18:4(6Z,9Z,12Z,15Z)); PA(20:5(7Z,9Z,11E,13E,17Z)-3OH(5,6,15)/19:0); PA(20:5(7Z,9Z,11E,13E,17Z)-3OH(5,6,15)/19:2(10Z,13Z)); PA(20:5(7Z,9Z,11E,13E,17Z)-3OH(5,6,15)/20:0); PA(20:5(7Z,9Z,11E,13E,17Z)-3OH(5,6,15)/20:1(11Z)); PA(20:5(7Z,9Z,11E,13E,17Z)-3OH(5,6,15)/20:2(11Z,14Z)); PA(20:5(7Z,9Z,11E,13E,17Z)-3OH(5,6,15)/20:3(5Z,8Z,11Z)); PA(20:5(7Z,9Z,11E,13E,17Z)-3OH(5,6,15)/20:3(8Z,11Z,14Z)); PA(20:5(7Z,9Z,11E,13E,17Z)-3OH(5,6,15)/20:4(5Z,8Z,11Z,14Z)); PA(20:5(7Z,9Z,11E,13E,17Z)-3OH(5,6,15)/20:4(8Z,11Z,14Z,17Z)); PA(20:5(7Z,9Z,11E,13E,17Z)-3OH(5,6,15)/20:5(5Z,8Z,11Z,14Z,17Z)); PA(20:5(7Z,9Z,11E,13E,17Z)-3OH(5,6,15)/21:0); PA(20:5(7Z,9Z,11E,13E,17Z)-3OH(5,6,15)/22:0); PA(20:5(7Z,9Z,11E,13E,17Z)-3OH(5,6,15)/22:1(13Z)); PA(20:5(7Z,9Z,11E,13E,17Z)-3OH(5,6,15)/22:2(13Z,16Z)); PA(20:5(7Z,9Z,11E,13E,17Z)-3OH(5,6,15)/22:4(7Z,10Z,13Z,16Z)); PA(20:5(7Z,9Z,11E,13E,17Z)-3OH(5,6,15)/22:5(4Z,7Z,10Z,13Z,16Z)); PA(20:5(7Z,9Z,11E,13E,17Z)-3OH(5,6,15)/22:5(7Z,10Z,13Z,16Z,19Z)); PA(20:5(7Z,9Z,11E,13E,17Z)-3OH(5,6,15)/22:6(4Z,7Z,10Z,13Z,16Z,19Z)); PA(20:5(7Z,9Z,11E,13E,17Z)-3OH(5,6,15)/24:0); PA(20:5(7Z,9Z,11E,13E,17Z)-3OH(5,6,15)/24:1(15Z)); PA(20:5(7Z,9Z,11E,13E,17Z)-3OH(5,6,15)/2:0); PA(20:5(7Z,9Z,11E,13E,17Z)-3OH(5,6,15)/8:0); PA(20:5(7Z,9Z,11E,13E,17Z)-3OH(5,6,15)/a-13:0); PA(20:5(7Z,9Z,11E,13E,17Z)-3OH(5,6,15)/a-15:0); PA(20:5(7Z,9Z,11E,13E,17Z)-3OH(5,6,15)/a-17:0); PA(20:5(7Z,9Z,11E,13E,17Z)-3OH(5,6,15)/a-21:0); PA(20:5(7Z,9Z,11E,13E,17Z)-3OH(5,6,15)/a-25:0); PA(20:5(7Z,9Z,11E,13E,17Z)-3OH(5,6,15)/i-12:0); PA(20:5(7Z,9Z,11E,13E,17Z)-3OH(5,6,15)/i-13:0); PA(20:5(7Z,9Z,11E,13E,17Z)-3OH(5,6,15)/i-14:0); PA(20:5(7Z,9Z,11E,13E,17Z)-3OH(5,6,15)/i-15:0); PA(20:5(7Z,9Z,11E,13E,17Z)-3OH(5,6,15)/i-16:0); PA(20:5(7Z,9Z,11E,13E,17Z)-3OH(5,6,15)/i-17:0); PA(20:5(7Z,9Z,11E,13E,17Z)-3OH(5,6,15)/i-18:0); PA(20:5(7Z,9Z,11E,13E,17Z)-3OH(5,6,15)/i-19:0); PA(20:5(7Z,9Z,11E,13E,17Z)-3OH(5,6,15)/i-20:0); PA(20:5(7Z,9Z,11E,13E,17Z)-3OH(5,6,15)/i-21:0); PA(20:5(7Z,9Z,11E,13E,17Z)-3OH(5,6,15)/i-22:0); PA(20:5(7Z,9Z,11E,13E,17Z)-3OH(5,6,15)/i-24:0); PA(20:5(7Z,9Z,11E,13E,17Z)-3OH(5,6,15)/P-16:0); PA(21:0/10:0); PA(21:0/12:0); PA(21:0/13:0); PA(21:0/14:0); PA(21:0/15:0); PA(21:0/16:0); PA(21:0/17:0); PA(21:0/18:0); PA(21:0/18:1(12Z)-2OH(9,10)); PA(21:0/18:1(12Z)-O(9S,10R)); PA(21:0/18:1(9Z)-O(12,13)); PA(21:0/18:2(10E,12Z)+=O(9)); PA(21:0/18:2(9Z,11E)+=O(13)); PA(21:0/18:3(10,12,15)-OH(9)); PA(21:0/18:3(9,11,15)-OH(13)); PA(21:0/19:0); PA(21:0/20:0); PA(21:0/20:3(5Z,11Z,14Z)-O(8,9)); PA(21:0/20:3(5Z,8Z,11Z)-O(14R,15S)); PA(21:0/20:3(5Z,8Z,14Z)-O(11S,12R)); PA(21:0/20:3(6,8,11)-OH(5)); PA(21:0/20:3(8Z,11Z,14Z)-2OH(5,6)); PA(21:0/20:3(8Z,11Z,14Z)-O(5,6)); PA(21:0/20:4(5E,8Z,12Z,14Z)-OH(11R)); PA(21:0/20:4(5Z,7E,11Z,14Z)-OH(9)); PA(21:0/20:4(5Z,8Z,10E,14Z)-OH(12S)); PA(21:0/20:4(5Z,8Z,11Z,13E)+=O(15)); PA(21:0/20:4(5Z,8Z,11Z,13E)-OH(15S)); PA(21:0/20:4(5Z,8Z,11Z,14Z)-OH(16R)); PA(21:0/20:4(5Z,8Z,11Z,14Z)-OH(17)); PA(21:0/20:4(5Z,8Z,11Z,14Z)-OH(18R)); PA(21:0/20:4(5Z,8Z,11Z,14Z)-OH(19S)); PA(21:0/20:4(5Z,8Z,11Z,14Z)-OH(20)); PA(21:0/20:4(6E,8Z,11Z,13E)-2OH(5S,15S)); PA(21:0/20:4(6E,8Z,11Z,14Z)+=O(5)); PA(21:0/20:4(6E,8Z,11Z,14Z)-OH(5S)); PA(21:0/20:4(6Z,8E,10E,14Z)-2OH(5S,12R)); PA(21:0/20:4(7E,9E,11Z,13E)-3OH(5S,6R,15S)); PA(21:0/20:4(8Z,11Z,14Z,17Z)-2OH(5S,6R)); PA(21:0/20:5(5Z,8Z,10E,14Z,17Z)-OH(12)); PA(21:0/20:5(5Z,8Z,11Z,14Z,16E)-OH(18)); PA(21:0/20:5(5Z,8Z,11Z,14Z,16E)-OH(18R)); PA(21:0/20:5(6E,8Z,11Z,14Z,17Z)-OH(5)); PA(21:0/20:5(7Z,9Z,11E,13E,17Z)-3OH(5,6,15)); PA(21:0/21:0); PA(21:0/22:0); PA(21:0/22:5(4Z,7Z,10Z,13Z,19Z)-O(16,17)); PA(21:0/22:6(4Z,7Z,10Z,12E,16Z,19Z)-OH(14)); PA(21:0/22:6(4Z,7Z,11E,13Z,15E,19Z)-2OH(10S,17)); PA(21:0/22:6(4Z,8Z,10Z,13Z,16Z,19Z)-OH(7)); PA(21:0/22:6(5Z,7Z,10Z,13Z,16Z,19Z)-OH(4)); PA(21:0/22:6(5Z,8E,10Z,13Z,15E,19Z)-2OH(7S, 17S)); PA(21:0/5-iso PGF2VI); PA(21:0/6 keto-PGF1alpha); PA(21:0/8:0); PA(21:0/a-13:0); PA(21:0/a-15:0); PA(21:0/a-17:0); PA(21:0/a-21:0); PA(21:0/a-25:0); PA(21:0/i-12:0); PA(21:0/i-13:0); PA(21:0/i-14:0); PA(21:0/i-15:0); PA(21:0/i-16:0); PA(21:0/i-17:0); PA(21:0/i-18:0); PA(21:0/i-19:0); PA(21:0/i-20:0); PA(21:0/i-21:0); PA(21:0/i-22:0); PA(21:0/i-24:0); PA(21:0/LTE4); PA(21:0/PGD1); PA(21:0/PGD2); PA(21:0/PGE1); PA(21:0/PGE2); PA(21:0/PGF1alpha); PA(21:0/PGF2alpha); PA(21:0/PGJ2); PA(21:0/TXB2); PA(22:0/10:0); PA(22:0/12:0); PA(22:0/13:0); PA(22:0/14:0); PA(22:0/14:1(9Z)); PA(22:0/15:0); PA(22:0/16:0); PA(22:0/16:1(9Z)); PA(22:0/17:0); PA(22:0/18:0); PA(22:0/18:1(11Z)); PA(22:0/18:1(12Z)-2OH(9,10)); PA(22:0/18:1(12Z)-O(9S,10R)); PA(22:0/18:1(9Z)); PA(22:0/18:1(9Z)-O(12,13)); PA(22:0/18:2(10E,12Z)+=O(9)); PA(22:0/18:2(9Z,11E)+=O(13)); PA(22:0/18:2(9Z,12Z)); PA(22:0/18:3(10,12,15)-OH(9)); PA(22:0/18:3(6Z,9Z,12Z)); PA(22:0/18:3(9,11,15)-OH(13)); PA(22:0/18:3(9Z,12Z,15Z)); PA(22:0/18:4(6Z,9Z,12Z,15Z)); PA(22:0/19:0); PA(22:0/20:0); PA(22:0/20:1(11Z)); PA(22:0/20:2(11Z,14Z)); PA(22:0/20:3(5Z,11Z,14Z)-O(8,9)); PA(22:0/20:3(5Z,8Z,11Z)); PA(22:0/20:3(5Z,8Z,11Z)-O(14R,15S)); PA(22:0/20:3(5Z,8Z,14Z)-O(11S,12R)); PA(22:0/20:3(6,8,11)-OH(5)); PA(22:0/20:3(8Z,11Z,14Z)); PA(22:0/20:3(8Z,11Z,14Z)-2OH(5,6)); PA(22:0/20:3(8Z,11Z,14Z)-O(5,6)); PA(22:0/20:4(5E,8Z,12Z,14Z)-OH(11R)); PA(22:0/20:4(5Z,7E,11Z,14Z)-OH(9)); PA(22:0/20:4(5Z,8Z,10E,14Z)-OH(12S)); PA(22:0/20:4(5Z,8Z,11Z,13E)+=O(15)); PA(22:0/20:4(5Z,8Z,11Z,13E)-OH(15S)); PA(22:0/20:4(5Z,8Z,11Z,14Z)); PA(22:0/20:4(5Z,8Z,11Z,14Z)-OH(16R)); PA(22:0/20:4(5Z,8Z,11Z,14Z)-OH(17)); PA(22:0/20:4(5Z,8Z,11Z,14Z)-OH(18R)); PA(22:0/20:4(5Z,8Z,11Z,14Z)-OH(19S)); PA(22:0/20:4(5Z,8Z,11Z,14Z)-OH(20)); PA(22:0/20:4(6E,8Z,11Z,13E)-2OH(5S,15S)); PA(22:0/20:4(6E,8Z,11Z,14Z)+=O(5)); PA(22:0/20:4(6E,8Z,11Z,14Z)-OH(5S)); PA(22:0/20:4(6Z,8E,10E,14Z)-2OH(5S,12R)); PA(22:0/20:4(7E,9E,11Z,13E)-3OH(5S,6R,15S)); PA(22:0/20:4(8Z,11Z,14Z,17Z)); PA(22:0/20:4(8Z,11Z,14Z,17Z)-2OH(5S,6R)); PA(22:0/20:5(5Z,8Z,10E,14Z,17Z)-OH(12)); PA(22:0/20:5(5Z,8Z,11Z,14Z,16E)-OH(18)); PA(22:0/20:5(5Z,8Z,11Z,14Z,16E)-OH(18R)); PA(22:0/20:5(5Z,8Z,11Z,14Z,17Z)); PA(22:0/20:5(6E,8Z,11Z,14Z,17Z)-OH(5)); PA(22:0/20:5(7Z,9Z,11E,13E,17Z)-3OH(5,6,15)); PA(22:0/21:0); PA(22:0/22:0); PA(22:0/22:1(13Z)); PA(22:0/22:2(13Z,16Z)); PA(22:0/22:4(7Z,10Z,13Z,16Z)); PA(22:0/22:5(4Z,7Z,10Z,13Z,16Z)); PA(22:0/22:5(4Z,7Z,10Z,13Z,19Z)-O(16,17)); PA(22:0/22:5(7Z,10Z,13Z,16Z,19Z)); PA(22:0/22:6(4Z,7Z,10Z,12E,16Z,19Z)-OH(14)); PA(22:0/22:6(4Z,7Z,10Z,13E,15E,19Z)-OH(17)); PA(22:0/22:6(4Z,7Z,10Z,13Z,16Z,19Z)); PA(22:0/22:6(4Z,7Z,11E,13Z,15E,19Z)-2OH(10S,17)); PA(22:0/22:6(4Z,8Z,10Z,13Z,16Z,19Z)-OH(7)); PA(22:0/22:6(5Z,7Z,10Z,13Z,16Z,19Z)-OH(4)); PA(22:0/22:6(5Z,8E,10Z,13Z,15E,19Z)-2OH(7S, 17S)); PA(22:0/24:0); PA(22:0/24:1(15Z)); PA(22:0/5-iso PGF2VI); PA(22:0/6 keto-PGF1alpha); PA(22:0/8:0); PA(22:0/a-13:0); PA(22:0/a-15:0); PA(22:0/a-17:0); PA(22:0/a-21:0); PA(22:0/a-25:0); PA(22:0/i-12:0); PA(22:0/i-13:0); PA(22:0/i-14:0); PA(22:0/i-15:0); PA(22:0/i-16:0); PA(22:0/i-17:0); PA(22:0/i-18:0); PA(22:0/i-19:0); PA(22:0/i-20:0); PA(22:0/i-21:0); PA(22:0/i-22:0); PA(22:0/i-24:0); PA(22:0/LTE4); PA(22:0/PGD1); PA(22:0/PGD2); PA(22:0/PGE1); PA(22:0/PGE2); PA(22:0/PGF1alpha); PA(22:0/PGF2alpha); PA(22:0/PGJ2); PA(22:0/TXB2); PA(22:1(13Z)/14:0); PA(22:1(13Z)/14:1(9Z)); PA(22:1(13Z)/15:0); PA(22:1(13Z)/16:0); PA(22:1(13Z)/16:1(9Z)); PA(22:1(13Z)/18:0); PA(22:1(13Z)/18:1(11Z)); PA(22:1(13Z)/18:1(12Z)-2OH(9,10)); PA(22:1(13Z)/18:1(12Z)-O(9S,10R)); PA(22:1(13Z)/18:1(9Z)); PA(22:1(13Z)/18:1(9Z)-O(12,13)); PA(22:1(13Z)/18:2(10E,12Z)+=O(9)); PA(22:1(13Z)/18:2(9Z,11E)+=O(13)); PA(22:1(13Z)/18:2(9Z,12Z)); PA(22:1(13Z)/18:3(10,12,15)-OH(9)); PA(22:1(13Z)/18:3(6Z,9Z,12Z)); PA(22:1(13Z)/18:3(9,11,15)-OH(13)); PA(22:1(13Z)/18:3(9Z,12Z,15Z)); PA(22:1(13Z)/18:4(6Z,9Z,12Z,15Z)); PA(22:1(13Z)/19:2(10Z,13Z)); PA(22:1(13Z)/20:0); PA(22:1(13Z)/20:1(11Z)); PA(22:1(13Z)/20:2(11Z,14Z)); PA(22:1(13Z)/20:3(5Z,11Z,14Z)-O(8,9)); PA(22:1(13Z)/20:3(5Z,8Z,11Z)); PA(22:1(13Z)/20:3(5Z,8Z,11Z)-O(14R,15S)); PA(22:1(13Z)/20:3(5Z,8Z,14Z)-O(11S,12R)); PA(22:1(13Z)/20:3(6,8,11)-OH(5)); PA(22:1(13Z)/20:3(8Z,11Z,14Z)); PA(22:1(13Z)/20:3(8Z,11Z,14Z)-2OH(5,6)); PA(22:1(13Z)/20:3(8Z,11Z,14Z)-O(5,6)); PA(22:1(13Z)/20:4(5E,8Z,12Z,14Z)-OH(11R)); PA(22:1(13Z)/20:4(5Z,7E,11Z,14Z)-OH(9)); PA(22:1(13Z)/20:4(5Z,8Z,10E,14Z)-OH(12S)); PA(22:1(13Z)/20:4(5Z,8Z,11Z,13E)+=O(15)); PA(22:1(13Z)/20:4(5Z,8Z,11Z,13E)-OH(15S)); PA(22:1(13Z)/20:4(5Z,8Z,11Z,14Z)); PA(22:1(13Z)/20:4(5Z,8Z,11Z,14Z)-OH(16R)); PA(22:1(13Z)/20:4(5Z,8Z,11Z,14Z)-OH(17)); PA(22:1(13Z)/20:4(5Z,8Z,11Z,14Z)-OH(18R)); PA(22:1(13Z)/20:4(5Z,8Z,11Z,14Z)-OH(19S)); PA(22:1(13Z)/20:4(5Z,8Z,11Z,14Z)-OH(20)); PA(22:1(13Z)/20:4(6E,8Z,11Z,13E)-2OH(5S,15S)); PA(22:1(13Z)/20:4(6E,8Z,11Z,14Z)+=O(5)); PA(22:1(13Z)/20:4(6E,8Z,11Z,14Z)-OH(5S)); PA(22:1(13Z)/20:4(6Z,8E,10E,14Z)-2OH(5S,12R)); PA(22:1(13Z)/20:4(7E,9E,11Z,13E)-3OH(5S,6R,15S)); PA(22:1(13Z)/20:4(8Z,11Z,14Z,17Z)); PA(22:1(13Z)/20:4(8Z,11Z,14Z,17Z)-2OH(5S,6R)); PA(22:1(13Z)/20:5(5Z,8Z,10E,14Z,17Z)-OH(12)); PA(22:1(13Z)/20:5(5Z,8Z,11Z,14Z,16E)-OH(18)); PA(22:1(13Z)/20:5(5Z,8Z,11Z,14Z,16E)-OH(18R)); PA(22:1(13Z)/20:5(5Z,8Z,11Z,14Z,17Z)); PA(22:1(13Z)/20:5(6E,8Z,11Z,14Z,17Z)-OH(5)); PA(22:1(13Z)/20:5(7Z,9Z,11E,13E,17Z)-3OH(5,6,15)); PA(22:1(13Z)/22:0); PA(22:1(13Z)/22:1(13Z)); PA(22:1(13Z)/22:2(13Z,16Z)); PA(22:1(13Z)/22:4(7Z,10Z,13Z,16Z)); PA(22:1(13Z)/22:5(4Z,7Z,10Z,13Z,16Z)); PA(22:1(13Z)/22:5(4Z,7Z,10Z,13Z,19Z)-O(16,17)); PA(22:1(13Z)/22:5(7Z,10Z,13Z,16Z,19Z)); PA(22:1(13Z)/22:6(4Z,7Z,10Z,12E,16Z,19Z)-OH(14)); PA(22:1(13Z)/22:6(4Z,7Z,10Z,13E,15E,19Z)-OH(17)); PA(22:1(13Z)/22:6(4Z,7Z,10Z,13Z,16Z,19Z)); PA(22:1(13Z)/22:6(4Z,7Z,11E,13Z,15E,19Z)-2OH(10S,17)); PA(22:1(13Z)/22:6(4Z,8Z,10Z,13Z,16Z,19Z)-OH(7)); PA(22:1(13Z)/22:6(5Z,7Z,10Z,13Z,16Z,19Z)-OH(4)); PA(22:1(13Z)/22:6(5Z,8E,10Z,13Z,15E,19Z)-2OH(7S, 17S)); PA(22:1(13Z)/24:0); PA(22:1(13Z)/24:1(15Z)); PA(22:1(13Z)/5-iso PGF2VI); PA(22:1(13Z)/6 keto-PGF1alpha); PA(22:1(13Z)/LTE4); PA(22:1(13Z)/PGD1); PA(22:1(13Z)/PGD2); PA(22:1(13Z)/PGE1); PA(22:1(13Z)/PGE2); PA(22:1(13Z)/PGF1alpha); PA(22:1(13Z)/PGF2alpha); PA(22:1(13Z)/PGJ2); PA(22:1(13Z)/TXB2); PA(22:2(13Z,16Z)/14:0); PA(22:2(13Z,16Z)/14:1(9Z)); PA(22:2(13Z,16Z)/15:0); PA(22:2(13Z,16Z)/16:0); PA(22:2(13Z,16Z)/16:1(9Z)); PA(22:2(13Z,16Z)/18:0); PA(22:2(13Z,16Z)/18:1(11Z)); PA(22:2(13Z,16Z)/18:1(12Z)-2OH(9,10)); PA(22:2(13Z,16Z)/18:1(12Z)-O(9S,10R)); PA(22:2(13Z,16Z)/18:1(9Z)); PA(22:2(13Z,16Z)/18:1(9Z)-O(12,13)); PA(22:2(13Z,16Z)/18:2(10E,12Z)+=O(9)); PA(22:2(13Z,16Z)/18:2(9Z,11E)+=O(13)); PA(22:2(13Z,16Z)/18:2(9Z,12Z)); PA(22:2(13Z,16Z)/18:3(10,12,15)-OH(9)); PA(22:2(13Z,16Z)/18:3(6Z,9Z,12Z)); PA(22:2(13Z,16Z)/18:3(9,11,15)-OH(13)); PA(22:2(13Z,16Z)/18:3(9Z,12Z,15Z)); PA(22:2(13Z,16Z)/18:4(6Z,9Z,12Z,15Z)); PA(22:2(13Z,16Z)/20:0); PA(22:2(13Z,16Z)/20:1(11Z)); PA(22:2(13Z,16Z)/20:2(11Z,14Z)); PA(22:2(13Z,16Z)/20:3(5Z,11Z,14Z)-O(8,9)); PA(22:2(13Z,16Z)/20:3(5Z,8Z,11Z)); PA(22:2(13Z,16Z)/20:3(5Z,8Z,11Z)-O(14R,15S)); PA(22:2(13Z,16Z)/20:3(5Z,8Z,14Z)-O(11S,12R))

Protein: Probable phospholipid-transporting ATPase VA (gene ATP10A, UniProt O60312, HMDBP01169, locus 15q11.2); also called ATPase class V type 10A, Aminophospholipid translocase VA (part 18 of 22)